P2_E9 (Mvgnu/glyclact): Heavy Metal Tolerance
Organism: an organism or community that the file does not name
5 reactions and 2 genes.
The model file names no subsystems; reactions are grouped by the subsystem or pathway that their identifiers have in BiGG, VMH, KEGG or MetaCyc, so a group may be only a fragment of its pathway.

reaction | equation | compartment | EC | gene rule | PMID
Cadmium  Cd2  transport out via proton antiport  cytosolexternal | Cadmium [cytosol] + H+ [periplasm] → Cadmium [extracellular space] + H+ [cytosol] | several | - | OECLPOMC_02161 | -
Cadmium  Cd2  transport out via proton antiport  periplasmexternal | Cadmium [periplasm] + H+ [periplasm] → Cadmium [extracellular space] + H+ [cytosol] | several | - | OECLPOMC_02161 | -
Copper  Cu2  transport out via proton antiport  periplasm | Copper [cytosol] + H+ [periplasm] + Potassium [periplasm] → Copper [periplasm] + H+ [cytosol] + Potassium [cytosol] | several | - | OECLPOMC_01638 | -
Zinc  Zn2  transport out via proton antiport  cytosolexternal | H+ [periplasm] + Zinc [cytosol] → H+ [cytosol] + Zinc [extracellular space] | several | - | OECLPOMC_02161 | -
Zinc  Zn2  transport out via proton antiport  periplasmexternal | H+ [periplasm] + Zinc [periplasm] → H+ [cytosol] + Zinc [extracellular space] | several | - | OECLPOMC_02161 | -